Pathway: Chloroalkane and chloroalkene degradation - Brevibacterium sp. JSBI002
KEGG pathway brej00625
Organism: Brevibacterium sp. JSBI002 (Prokaryotes > Bacteria > Actinomycetota > Brevibacterium)
Projected from a reference pathway through KEGG orthologs, so not all of it need apply to this organism.
Only part of this genome's gene assignments is listed here.
Class: Metabolism > Xenobiotics biodegradation and metabolism

[Reactions]
Chloroacetic acid => Glycolate. Chloroacetic acid + H2O <=> Glycolate + Hydrochloric acid (R05287, EC 3.8.1.2). Catalysed by 2-haloacid dehalogenase: LJ362_16630.
trans-3-Chloro-2-propene-1-ol => trans-3-Chloroallyl aldehyde. trans-3-Chloro-2-propene-1-ol + NAD+ <=> trans-3-Chloroallyl aldehyde + NADH + H+ (R05233, EC 1.1.1.1). Catalysed by alcohol dehydrogenase, propanol-preferring: adhP (LJ362_04715).
cis-3-Chloro-2-propene-1-ol => cis-3-Chloroallyl aldehyde. cis-3-Chloro-2-propene-1-ol + NAD+ <=> cis-3-Chloroallyl aldehyde + NADH + H+ (R05234, EC 1.1.1.1). Catalysed by alcohol dehydrogenase, propanol-preferring: adhP.
